# Metabolic pathways - Aromatoleum aromaticum (part 8 of 8)
KEGG pathway eba01100
Organism: Aromatoleum aromaticum (Prokaryotes > Bacteria > Betaproteobacteria > Aromatoleum)
Genes are placed on KEGG's reference pathway by orthology. The organism may not use every step.

Further reactions
  3,4-Dihydroxymandelaldehyde <=> 3,4-Dihydroxyphenylethyleneglycol. 3,4-Dihydroxyphenylethyleneglycol + NAD+ <=> 3,4-Dihydroxymandelaldehyde + NADH + H+ (R04880, EC 1.1.1.1). Catalysed by S-(hydroxymethyl)glutathione dehydrogenase / alcohol dehydrogenase: fdhG; alcohol dehydrogenase: adhB (ebA4623).
  N-Methylhydantoin <=> N-Carbamoylsarcosine. ATP + N-Methylhydantoin + 2 H2O <=> ADP + Orthophosphate + N-Carbamoylsarcosine (R03187, EC 3.5.2.14). Catalysed by N-methylhydantoinase A: hyuA (ebA2051); N-methylhydantoinase B: hyuB (ebA2053).
  L-Glutamate 5-semialdehyde <=> L-Glutamate. L-Glutamate 5-semialdehyde + NAD+ + H2O <=> L-Glutamate + NADH + H+ (R00245, EC 1.2.1.88). Catalysed by RHH-type transcriptional regulator, proline utilization regulon repressor / proline dehydrogenase / delta 1-pyrroline-5-carboxylate dehydrogenase: putA.
  sn-Glycerol 3-phosphate <=> Glycerone phosphate. sn-Glycerol 3-phosphate + NAD+ <=> Glycerone phosphate + NADH + H+ (R00842, EC 1.1.1.94). Catalysed by glycerol-3-phosphate dehydrogenase (NAD(P)+): gspA (ebA1060).
  sn-Glycerol 3-phosphate <=> Glycerone phosphate. sn-Glycerol 3-phosphate + NADP+ <=> Glycerone phosphate + NADPH + H+ (R00844, EC 1.1.1.94). Catalysed by glycerol-3-phosphate dehydrogenase (NAD(P)+): gspA.
  sn-Glycerol 3-phosphate <=> Glycerol. ATP + Glycerol <=> ADP + sn-Glycerol 3-phosphate (R00847, EC 2.7.1.30). Catalysed by glycerol kinase: glpK (ebA4462).
  sn-Glycerol 3-phosphate <=> Glycerone phosphate. sn-Glycerol 3-phosphate + FAD <=> Glycerone phosphate + FADH2 (R00848, EC 1.1.5.3). Catalysed by glycerol-3-phosphate dehydrogenase: ebA4463.
  sn-Glycerol 3-phosphate <=> 1-Acyl-sn-glycerol 3-phosphate. Acyl phosphate + sn-Glycerol 3-phosphate <=> 1-Acyl-sn-glycerol 3-phosphate + Orthophosphate (R12241, EC 2.3.1.275). Catalysed by acyl phosphate:glycerol-3-phosphate acyltransferase: ebA4373.
  1-Organyl-2-lyso-sn-glycero-3-phosphocholine <=> 1-Radyl-2-acyl-sn-glycero-3-phosphocholine. 1-Radyl-2-acyl-sn-glycero-3-phosphocholine + H2O <=> 1-Organyl-2-lyso-sn-glycero-3-phosphocholine + Carboxylate (R07387, EC 3.1.1.4). Catalysed by phospholipase A1/A2: ebA4393.
  1,2-Diacyl-sn-glycerol <=> Phosphatidate. ATP + 1,2-Diacyl-sn-glycerol <=> ADP + Phosphatidate (R02240, EC 2.7.1.107). Catalysed by diacylglycerol kinase (ATP): dgkA (ebA1477), dgkA (ebA5579).
  1,2-Diacyl-sn-glycerol <=> 1,2-Diacyl-3-alpha-D-glucosyl-sn-glycerol. UDP-glucose + 1,2-Diacyl-sn-glycerol <=> UDP + 1,2-Diacyl-3-alpha-D-glucosyl-sn-glycerol (R10850, EC 2.4.1.337). Catalysed by 1,2-diacylglycerol 3-alpha-glucosyltransferase: ebA5576.
  Phosphatidylethanolamine <=> Phosphatidate. Phosphatidylethanolamine + H2O <=> Ethanolamine + Phosphatidate (R02051, EC 3.1.4.4). Catalysed by phospholipase D1/2: ebA6946.
  CDP-diacylglycerol <=> Phosphatidylglycerophosphate. CDP-diacylglycerol + sn-Glycerol 3-phosphate <=> CMP + Phosphatidylglycerophosphate (R01801, EC 2.7.8.5). Catalysed by CDP-diacylglycerol---glycerol-3-phosphate 3-phosphatidyltransferase: pgsA (ebA5549).
  Phosphatidylglycerophosphate <=> Phosphatidylglycerol. Phosphatidylglycerophosphate + H2O <=> Phosphatidylglycerol + Orthophosphate (R02029, EC 3.1.3.27). Catalysed by phosphatidylglycerophosphatase A: pgpA (ebA3402), pgpA (p1B319).
  Cardiolipin <=> Phosphatidylglycerol. 2 Phosphatidylglycerol <=> Cardiolipin + Glycerol (R07390, EC 2.7.8.-). Catalysed by cardiolipin synthase A/B: ebA4127, cls (ebA550), ebA6964.
  D-Glucose 6-phosphate <=> D-Glucose. ATP + D-Glucose <=> ADP + D-Glucose 6-phosphate (R00299, EC 2.7.1.2). Catalysed by glucokinase: glk.
  D-Glucose 6-phosphate <=> D-Fructose 6-phosphate (R00771, EC 5.3.1.9). Catalysed by glucose-6-phosphate isomerase: pgi.
  D-Ornithine <=> 5-Amino-2-oxopentanoic acid. D-Ornithine + 2-Oxo acid <=> 5-Amino-2-oxopentanoic acid + D-Amino acid (R02459, EC 2.6.1.21). Catalysed by D-alanine transaminase: ebA3046.
  Glutathione <=> Cys-Gly. Glutathione + H2O <=> Cys-Gly + L-Glutamate (R00494, EC 3.4.19.13). Catalysed by gamma-glutamyltranspeptidase / glutathione hydrolase: ggt (ebA2869).
  Cys-Gly <=> Glycine + L-Cysteine. Cys-Gly + H2O <=> L-Cysteine + Glycine (R00899, EC 3.4.11.1, 3.4.11.2). Catalysed by leucyl aminopeptidase: ebA7174; aminopeptidase N: pepN (ebA7122).
  Glutathione <=> (5-L-Glutamyl)-L-amino acid. Glutathione + L-Amino acid <=> Cys-Gly + (5-L-Glutamyl)-L-amino acid (R01262, EC 2.3.2.2). Catalysed by gamma-glutamyltranspeptidase / glutathione hydrolase: ggt.
  Glutathione <=> R-S-Glutathione. RX + Glutathione <=> Halide + R-S-Glutathione (R03522, EC 2.5.1.18). Catalysed by glutathione S-transferase: ebA1984, ebA3380, ebA4663, gst (ebA5076).
  R-S-Glutathione <=> R-S-Cysteinylglycine. R-S-Glutathione + H2O <=> R-S-Cysteinylglycine + L-Glutamate (R03916, EC 2.3.2.2). Catalysed by gamma-glutamyltranspeptidase / glutathione hydrolase: ggt.
  R-S-Cysteinylglycine <=> S-Substituted L-cysteine. R-S-Cysteinylglycine + H2O <=> S-Substituted L-cysteine + Glycine (R04951, EC 3.4.11.1, 3.4.11.2). Catalysed by leucyl aminopeptidase: ebA7174; aminopeptidase N: pepN.
  Glutathione disulfide <=> Glutathione. Hydrogen peroxide + 2 Glutathione <=> Glutathione disulfide + 2 H2O (R00274, EC 1.11.1.9). Catalysed by glutathione peroxidase: btuE (ebA6393).
  Tetrathionate <=> Thiosulfate. Tetrathionate + 2 e- <=> 2 Thiosulfate (R10150). Catalysed by tetrathionate reductase subunit A: ttrA (ebD4); tetrathionate reductase subunit B: ttrB (ebA3055); tetrathionate reductase subunit C: ttrC (ebA3056).
  L-Fuculose 1-phosphate <=> Glycerone phosphate. L-Fuculose 1-phosphate <=> Glycerone phosphate + (S)-Lactaldehyde (R02262, EC 4.1.2.17). Catalysed by L-fuculose-phosphate aldolase: fucA.
  Nitroalkane <=> Nitrite. Ethylnitronate + Oxygen + Reduced FMN <=> Acetaldehyde + Nitrite + FMN + H2O (R00025, EC 1.13.12.16). Catalysed by nitronate monooxygenase: ebA2630.
  L-Asparagine <=> L-Aspartate. L-Asparagine + H2O <=> L-Aspartate + Ammonia (R00485, EC 3.5.1.1). Catalysed by L-asparaginase: ebA3606.
  L-Asparagine <=> L-Aspartate. ATP + L-Aspartate + L-Glutamine + H2O <=> AMP + Diphosphate + L-Asparagine + L-Glutamate (R00578, EC 6.3.5.4). Catalysed by asparagine synthase (glutamine-hydrolysing): asnB (ebA4263), ebA4265, ebA4285, asnB (ebA5271).
  ITP <=> IMP. ITP + H2O <=> IMP + Diphosphate (R00720, EC 3.6.1.66). Catalysed by XTP/dITP diphosphohydrolase: c1A234.
  ITP <=> IDP. ATP + IDP <=> ADP + ITP (R00722, EC 2.7.4.6). Catalysed by nucleoside-diphosphate kinase: ndk.
  Ethanol <=> Acetaldehyde. Ethanol + NAD+ <=> Acetaldehyde + NADH + H+ (R00754, EC 1.1.1.1). Catalysed by S-(hydroxymethyl)glutathione dehydrogenase / alcohol dehydrogenase: fdhG; alcohol dehydrogenase: adhB; alcohol / (R,R)-butanediol / aldehyde dehydrogenase: ebA3118.
  ADP-ribose <=> D-Ribose 5-phosphate. ADP-ribose + H2O <=> AMP + D-Ribose 5-phosphate (R01054, EC 3.6.1.13, 3.6.1.-). Catalysed by ADP-ribose diphosphatase: ebA4849.
  O-Acetyl-L-homoserine <=> L-Homocysteine. O-Acetyl-L-homoserine + Hydrogen sulfide <=> L-Homocysteine + Acetate (R01287, EC 2.5.1.49). Catalysed by O-acetylhomoserine (thiol)-lyase: metB, metY.
  Acyl-[acyl-carrier protein] <=> trans-2,3-Dehydroacyl-[acyl-carrier protein]. Acyl-[acyl-carrier protein] + NADP+ <=> trans-2,3-Dehydroacyl-[acyl-carrier protein] + NADPH + H+ (R01404, EC 1.3.1.10). Catalysed by enoyl-[acyl-carrier protein] reductase I: fabI.
  Cob(I)alamin <=> Cobamide coenzyme. ATP + Cob(I)alamin <=> Triphosphate + Cobamide coenzyme (R01492, EC 2.5.1.17). Catalysed by cob(I)alamin adenosyltransferase: ebA1022; cob(I)alamin adenosyltransferase: cobO.
  Deoxycytidine <=> dCMP. dCMP + H2O <=> Deoxycytidine + Orthophosphate (R01664, EC 3.1.3.5, 3.1.3.89). Catalysed by 5'/3'-nucleotidase: surE; 5'-nucleotidase: ebA529.
  (R)-S-Lactoylglutathione <=> (R)-Lactate. (R)-S-Lactoylglutathione + H2O <=> Glutathione + (R)-Lactate (R01736, EC 3.1.2.6). Catalysed by hydroxyacylglutathione hydrolase: ebA2717, ebA6461.
  O-Acetyl-L-homoserine <=> L-Homoserine. Acetyl-CoA + L-Homoserine <=> CoA + O-Acetyl-L-homoserine (R01776, EC 2.3.1.31). Catalysed by homoserine O-acetyltransferase/O-succinyltransferase: metX.
  O-Acetyl-L-homoserine <=> L-Homocysteine. O-Acetyl-L-homoserine + Thiosulfate + Thioredoxin + H+ <=> L-Homocysteine + Sulfite + Thioredoxin disulfide + Acetate (R02026). Catalysed by O-acetylhomoserine (thiol)-lyase: metB, metY.
  Imidazole-4-acetaldehyde <=> Imidazole-4-acetate. Imidazole-4-acetaldehyde + NAD+ + H2O <=> Imidazole-4-acetate + NADH + H+ (R04065, EC 1.2.1.3). Catalysed by aldehyde dehydrogenase (NAD+): betB.
  Arachidonate <=> Phosphatidylcholine. Phosphatidylcholine + H2O <=> 1-Acyl-sn-glycero-3-phosphocholine + Arachidonate (R01317, EC 3.1.1.4). Catalysed by phospholipase A1/A2: ebA4393.
  Nicotinamide-beta-riboside <=> Nicotinamide D-ribonucleotide. Nicotinamide D-ribonucleotide + H2O <=> Nicotinamide-beta-riboside + Orthophosphate (R02323, EC 3.1.3.5). Catalysed by 5'/3'-nucleotidase: surE.
  Nicotinamide D-ribonucleotide <=> NAD+. NAD+ + H2O <=> AMP + Nicotinamide D-ribonucleotide (R00103, EC 3.6.1.22). Catalysed by NAD+ diphosphatase: NPY1.
  Nicotinamide D-ribonucleotide <=> NAD+. ATP + Nicotinamide D-ribonucleotide <=> Diphosphate + NAD+ (R00137, EC 2.7.7.18). Catalysed by nicotinate-nucleotide adenylyltransferase: nadD.
  Nicotinamide D-ribonucleotide <=> Nicotinate D-ribonucleotide. Nicotinamide D-ribonucleotide + H2O <=> Nicotinate D-ribonucleotide + Ammonia (R02322, EC 3.5.1.42). Catalysed by nicotinamide-nucleotide amidase: ebA3399, ebA6868.
  Deoxyuridine <=> dUMP. dUMP + H2O <=> Deoxyuridine + Orthophosphate (R02102, EC 3.1.3.5, 3.1.3.89). Catalysed by 5'/3'-nucleotidase: surE; 5'-nucleotidase: ebA529.
  (R)-S-Lactoylglutathione <=> Methylglyoxal. (R)-S-Lactoylglutathione <=> Glutathione + Methylglyoxal (R02530, EC 4.4.1.5). Catalysed by lactoylglutathione lyase: ebA3749, gloA (ebB148).
  beta-D-Fructose 6-phosphate <=> alpha-D-Glucose 6-phosphate. alpha-D-Glucose 6-phosphate <=> beta-D-Fructose 6-phosphate (R02740, EC 5.3.1.9). Catalysed by glucose-6-phosphate isomerase: pgi.
  3-Oxoacyl-[acyl-carrier protein] <=> (3R)-3-Hydroxyacyl-[acyl-carrier protein]. (3R)-3-Hydroxyacyl-[acyl-carrier protein] + NADP+ <=> 3-Oxoacyl-[acyl-carrier protein] + NADPH + H+ (R02767, EC 1.1.1.100). Catalysed by 3-oxoacyl-[acyl-carrier protein] reductase: bzdZ, fabG, fabG1.
  (3R)-3-Hydroxyacyl-[acyl-carrier protein] <=> trans-2,3-Dehydroacyl-[acyl-carrier protein]. (3R)-3-Hydroxyacyl-[acyl-carrier protein] <=> trans-2,3-Dehydroacyl-[acyl-carrier protein] + H2O (R10208, EC 4.2.1.59). Catalysed by 3-hydroxyacyl-[acyl-carrier-protein] dehydratase: fabZ.
  UDP-N-acetylmuramoyl-L-alanine <=> UDP-N-acetylmuramoyl-L-alanyl-D-glutamate. ATP + UDP-N-acetylmuramoyl-L-alanine + D-Glutamate <=> ADP + Orthophosphate + UDP-N-acetylmuramoyl-L-alanyl-D-glutamate (R02783, EC 6.3.2.9). Catalysed by UDP-N-acetylmuramoylalanine--D-glutamate ligase: murD (ebA1447).
  UDP-N-acetylmuramoyl-L-alanyl-gamma-D-glutamyl-L-lysine <=> UDPMurNAc(oyl-L-Ala-D-gamma-Glu-L-Lys-D-Ala-D-Ala). ATP + UDP-N-acetylmuramoyl-L-alanyl-gamma-D-glutamyl-L-lysine + D-Alanyl-D-alanine <=> ADP + Orthophosphate + UDPMurNAc(oyl-L-Ala-D-gamma-Glu-L-Lys-D-Ala-D-Ala) (R04573, EC 6.3.2.10). Catalysed by UDP-N-acetylmuramoyl-tripeptide--D-alanyl-D-alanine ligase: murF.
  UDPMurNAc(oyl-L-Ala-D-gamma-Glu-L-Lys-D-Ala-D-Ala) <=> MurAc(oyl-L-Ala-D-gamma-Glu-L-Lys-D-Ala-D-Ala)-diphospho-undecaprenol. UDPMurNAc(oyl-L-Ala-D-gamma-Glu-L-Lys-D-Ala-D-Ala) + di-trans,poly-cis-Undecaprenyl phosphate <=> UMP + MurAc(oyl-L-Ala-D-gamma-Glu-L-Lys-D-Ala-D-Ala)-diphospho-undecaprenol (R05629, EC 2.7.8.13). Catalysed by phospho-N-acetylmuramoyl-pentapeptide-transferase: mraY.
  MurAc(oyl-L-Ala-D-gamma-Glu-L-Lys-D-Ala-D-Ala)-diphospho-undecaprenol <=> Undecaprenyl-diphospho-N-acetylmuramoyl-(N-acetylglucosamine)-L-alanyl-gamma-D-glutamyl-L-lysyl-D-alanyl-D-alanine. MurAc(oyl-L-Ala-D-gamma-Glu-L-Lys-D-Ala-D-Ala)-diphospho-undecaprenol + UDP-N-acetyl-alpha-D-glucosamine <=> Undecaprenyl-diphospho-N-acetylmuramoyl-(N-acetylglucosamine)-L-alanyl-gamma-D-glutamyl-L-lysyl-D-alanyl-D-alanine + UDP (R05662, EC 2.4.1.227). Catalysed by UDP-N-acetylglucosamine--N-acetylmuramyl-(pentapeptide) pyrophosphoryl-undecaprenol N-acetylglucosamine transferase: murG.
  XTP <=> Xanthosine 5'-phosphate. XTP + H2O <=> Xanthosine 5'-phosphate + Diphosphate (R02720, EC 3.6.1.66). Catalysed by XTP/dITP diphosphohydrolase: c1A234.
  Pantetheine <=> Pantetheine 4'-phosphate. ATP + Pantetheine <=> ADP + Pantetheine 4'-phosphate (R02971, EC 2.7.1.33). Catalysed by type III pantothenate kinase: ebA4111.
  Reduced coenzyme F420 <=> Coenzyme F420. Coenzyme F420 + Hydrogen <=> Reduced coenzyme F420 (R03025, EC 1.12.98.1). Catalysed by coenzyme F420 hydrogenase subunit beta: ebA1514.
  UDP-N-acetylmuramoyl-L-alanine <=> UDP-N-acetylmuramate. ATP + UDP-N-acetylmuramate + L-Alanine <=> ADP + Orthophosphate + UDP-N-acetylmuramoyl-L-alanine (R03193, EC 6.3.2.8). Catalysed by UDP-N-acetylmuramate--alanine ligase: murC (ebA1443).
  4-Trimethylammoniobutanal <=> 4-Trimethylammoniobutanoate. 4-Trimethylammoniobutanal + NAD+ + H2O <=> 4-Trimethylammoniobutanoate + NADH + H+ (R03283, EC 1.2.1.3). Catalysed by aldehyde dehydrogenase (NAD+): betB.
  3'-AMP <=> Adenosine. 3'-AMP + H2O <=> Adenosine + Orthophosphate (R01562, EC 3.1.3.6). Catalysed by 5'/3'-nucleotidase: surE.
  3'-UMP <=> Uridine. 3'-UMP + H2O <=> Uridine + Orthophosphate (R01877, EC 3.1.3.6). Catalysed by 5'/3'-nucleotidase: surE.
  Carbamate <=> Carbamoyl phosphate. ATP + Carbamate <=> ADP + Carbamoyl phosphate (R01395, EC 6.3.5.5). Catalysed by carbamoyl-phosphate synthase large subunit: carB; carbamoyl-phosphate synthase small subunit: carA.
  L-Selenocysteine <=> L-Alanine + Hydrogen selenide. L-Selenocysteine + Reduced acceptor <=> Hydrogen selenide + L-Alanine + Acceptor (R03599, EC 4.4.1.16). Catalysed by cysteine desulfurase / selenocysteine lyase: ebA6367.
  Hydrogen selenide <=> Selenophosphoric acid. ATP + Hydrogen selenide + H2O <=> AMP + Selenophosphoric acid + Orthophosphate (R03595, EC 2.7.9.3). Catalysed by selenide, water dikinase: selD (ebA6817).
  Linoleate <=> Phosphatidylcholine. Phosphatidylcholine + H2O <=> 1-Acyl-sn-glycero-3-phosphocholine + Linoleate (R07064, EC 3.1.1.4). Catalysed by phospholipase A1/A2: ebA4393.
  Glutaminyl-tRNA <=> L-Glutamine. ATP + L-Glutamine + tRNA(Gln) <=> AMP + Diphosphate + Glutaminyl-tRNA (R03652, EC 6.1.1.18). Catalysed by glutaminyl-tRNA synthetase: glnS (ebA4065).
  Phylloquinone <=> Phylloquinol. Phylloquinone + NADH + H+ <=> Phylloquinol + NAD+ (R03816, EC 1.6.5.2). Catalysed by NAD(P)H dehydrogenase (quinone): wrbA; NAD(P)H dehydrogenase (quinone): ebA5020.
  Glutaminyl-tRNA <=> L-Glutamyl-tRNA(Gln). Glutaminyl-tRNA + L-Glutamate + Orthophosphate + ADP <=> L-Glutamyl-tRNA(Gln) + L-Glutamine + ATP + H2O (R03905, EC 6.3.5.7). Catalysed by aspartyl-tRNA(Asn)/glutamyl-tRNA(Gln) amidotransferase subunit A: gatA (ebA3030); aspartyl-tRNA(Asn)/glutamyl-tRNA(Gln) amidotransferase subunit B: gatB (ebA3029).
  3'-CMP <=> Cytidine. 3'-CMP + H2O <=> Cytidine + Orthophosphate (R02370, EC 3.1.3.6). Catalysed by 5'/3'-nucleotidase: surE.
  3-Hydroxyisovaleryl-CoA <=> 3-Methylcrotonyl-CoA. 3-Hydroxyisovaleryl-CoA <=> 3-Methylcrotonyl-CoA + H2O (R04137, EC 4.2.1.17). Catalysed by enoyl-CoA hydratase: c2A174, ech, paaF; 3-hydroxyacyl-CoA dehydrogenase / enoyl-CoA hydratase / 3-hydroxybutyryl-CoA epimerase: fadB.
  (2S,3S)-3-Hydroxy-2-methylbutanoyl-CoA <=> 2-Methylacetoacetyl-CoA. (2S,3S)-3-Hydroxy-2-methylbutanoyl-CoA + NAD+ <=> 2-Methylacetoacetyl-CoA + NADH + H+ (R04203, EC 1.1.1.35). Catalysed by 3-hydroxyacyl-CoA dehydrogenase / enoyl-CoA hydratase / 3-hydroxybutyryl-CoA epimerase: fadB.
  (2S,3S)-3-Hydroxy-2-methylbutanoyl-CoA <=> 2-Methylbut-2-enoyl-CoA. (2S,3S)-3-Hydroxy-2-methylbutanoyl-CoA <=> 2-Methylbut-2-enoyl-CoA + H2O (R04204, EC 4.2.1.17). Catalysed by enoyl-CoA hydratase: c2A174, ech, paaF; 3-hydroxyacyl-CoA dehydrogenase / enoyl-CoA hydratase / 3-hydroxybutyryl-CoA epimerase: fadB.
  2-Methylbut-2-enoyl-CoA <=> (S)-2-Methylbutanoyl-CoA. (S)-2-Methylbutanoyl-CoA + Acceptor <=> 2-Methylbut-2-enoyl-CoA + Reduced acceptor (R03172, EC 1.3.8.1, 1.3.8.7). Catalysed by butyryl-CoA dehydrogenase: ebA3640; acyl-CoA dehydrogenase: ebA5641, p2A380, p2A9.
  4-Hydroxyphenylethanol <=> 4-Hydroxyphenylacetaldehyde. 4-Hydroxyphenylethanol + NAD+ <=> 4-Hydroxyphenylacetaldehyde + NADH + H+ (R04304, EC 1.1.1.90). Catalysed by aryl-alcohol dehydrogenase: adh.
  O-1-Alk-1-enyl-2-acyl-sn-glycero-3-phosphoethanolamine <=> 2-Acyl-1-(1-alkenyl)-sn-glycero-3-phosphate. O-1-Alk-1-enyl-2-acyl-sn-glycero-3-phosphoethanolamine + H2O <=> 2-Acyl-1-(1-alkenyl)-sn-glycero-3-phosphate + Ethanolamine (R07385, EC 3.1.4.4). Catalysed by phospholipase D1/2: ebA6946.
  Cortolone <=> Tetrahydrocortisone. Cortolone + NAD+ <=> Tetrahydrocortisone + NADH + H+ (R04831, EC 1.1.1.53). Catalysed by 3alpha(or 20beta)-hydroxysteroid dehydrogenase: ebA309.
  Cortol <=> Urocortisol. Cortol + NAD+ <=> Urocortisol + NADH + H+ (R04834, EC 1.1.1.53). Catalysed by 3alpha(or 20beta)-hydroxysteroid dehydrogenase: ebA309.
  Pregnanediol <=> Pregnanolone. Pregnanediol + NAD+ <=> Pregnanolone + NADH + H+ (R04847, EC 1.1.1.53). Catalysed by 3alpha(or 20beta)-hydroxysteroid dehydrogenase: ebA309.
  3-(3-Hydroxyphenyl)propanoic acid <=> 3-(2,3-Dihydroxyphenyl)propanoate. 3-(3-Hydroxyphenyl)propanoic acid + Oxygen + NADH + H+ <=> 3-(2,3-Dihydroxyphenyl)propanoate + H2O + NAD+ (R06786, EC 1.14.13.127). Catalysed by 3-(3-hydroxy-phenyl)propionate hydroxylase: ebA3297.
  5-Hydroxyindoleacetaldehyde <=> 5-Hydroxyindoleacetate. 5-Hydroxyindoleacetaldehyde + NAD+ + H2O <=> 5-Hydroxyindoleacetate + H+ + NADH (R04903, EC 1.2.1.3). Catalysed by aldehyde dehydrogenase (NAD+): betB.
  L-Selenocystathionine <=> Selenohomocysteine. L-Selenocystathionine + H2O <=> Selenohomocysteine + Ammonia + Pyruvate (R04941, EC 4.4.1.13). Catalysed by cysteine-S-conjugate beta-lyase: ebA3862.
  Selenohomocysteine <=> L-Selenomethionine. Selenohomocysteine + 5-Methyltetrahydropteroyltri-L-glutamate <=> L-Selenomethionine + Tetrahydropteroyltri-L-glutamate (R09365, EC 2.1.1.13). Catalysed by 5-methyltetrahydrofolate--homocysteine methyltransferase: metH.
  L-Selenomethionine <=> Selenomethionyl-tRNA(Met). ATP + L-Selenomethionine + tRNA(Met) <=> AMP + Diphosphate + Selenomethionyl-tRNA(Met) (R04773, EC 6.1.1.10). Catalysed by methionyl-tRNA synthetase: metG (ebA4404).
  Guanosine 3'-phosphate <=> Guanosine. Guanosine 3'-phosphate + H2O <=> Guanosine + Orthophosphate (R02148, EC 3.1.3.6). Catalysed by 5'/3'-nucleotidase: surE.
  trans-3-Chloroacrylic acid <=> trans-3-Chloroallyl aldehyde. trans-3-Chloroallyl aldehyde + H2O <=> trans-3-Chloroacrylic acid + 2 H+ (R05237, EC 1.2.1.3). Catalysed by aldehyde dehydrogenase (NAD+): betB.
  trans-3-Chloroallyl aldehyde <=> trans-3-Chloro-2-propene-1-ol. trans-3-Chloro-2-propene-1-ol + NAD+ <=> trans-3-Chloroallyl aldehyde + NADH + H+ (R05233, EC 1.1.1.1). Catalysed by S-(hydroxymethyl)glutathione dehydrogenase / alcohol dehydrogenase: fdhG; alcohol dehydrogenase: adhB.
  cis-3-Chloroacrylic acid <=> cis-3-Chloroallyl aldehyde. cis-3-Chloroallyl aldehyde + H2O <=> cis-3-Chloroacrylic acid + 2 H+ (R05238, EC 1.2.1.3). Catalysed by aldehyde dehydrogenase (NAD+): betB.
  cis-3-Chloroallyl aldehyde <=> cis-3-Chloro-2-propene-1-ol. cis-3-Chloro-2-propene-1-ol + NAD+ <=> cis-3-Chloroallyl aldehyde + NADH + H+ (R05234, EC 1.1.1.1). Catalysed by S-(hydroxymethyl)glutathione dehydrogenase / alcohol dehydrogenase: fdhG; alcohol dehydrogenase: adhB.
  Chloroacetic acid <=> Chloroacetaldehyde. Chloroacetaldehyde + NAD+ + H2O <=> Chloroacetic acid + NADH + H+ (R05286, EC 1.2.1.3). Catalysed by aldehyde dehydrogenase (NAD+): betB.
  Chloroacetic acid <=> Glycolate. Chloroacetic acid + H2O <=> Glycolate + Hydrochloric acid (R05287, EC 3.8.1.2). Catalysed by 2-haloacid dehalogenase: ebA812.
  Adipyl-CoA <=> 5-Carboxy-2-pentenoyl-CoA. Adipyl-CoA + FAD <=> 5-Carboxy-2-pentenoyl-CoA + FADH2 (R06943, EC 1.3.99.-). Catalysed by acyl-CoA dehydrogenase: ebA1953.
  1-(1-Alkenyl)-sn-glycero-3-phosphoethanolamine <=> O-1-Alk-1-enyl-2-acyl-sn-glycero-3-phosphoethanolamine. O-1-Alk-1-enyl-2-acyl-sn-glycero-3-phosphoethanolamine + H2O <=> 1-(1-Alkenyl)-sn-glycero-3-phosphoethanolamine + Carboxylate (R07379, EC 3.1.1.4). Catalysed by phospholipase A1/A2: ebA4393.
  (S)-2-Aminobutanoate <=> 2-Oxobutanoate. (S)-2-Aminobutanoate + 2-Oxoglutarate <=> 2-Oxobutanoate + L-Glutamate (R10991, EC 2.6.1.42). Catalysed by branched-chain amino acid aminotransferase: ilvE.
  (S)-2-Aminobutanoate <=> gamma-L-Glutamyl-L-2-aminobutyrate. ATP + L-Glutamate + (S)-2-Aminobutanoate <=> ADP + Orthophosphate + gamma-L-Glutamyl-L-2-aminobutyrate (R10993, EC 6.3.2.2). Catalysed by glutamate---cysteine ligase: ebA2547.
  gamma-L-Glutamyl-L-2-aminobutyrate <=> Ophthalmate. ATP + gamma-L-Glutamyl-L-2-aminobutyrate + Glycine <=> ADP + Orthophosphate + Ophthalmate (R10994, EC 6.3.2.3). Catalysed by glutathione synthase: gshB.
  H. pylori KDO2-lipid IVA <=> Stearoyl-KDO2-lipid IVA. Octadecanoyl-[acyl-carrier protein] + H. pylori KDO2-lipid IVA <=> Stearoyl-KDO2-lipid IVA + Acyl-carrier protein (R12193, EC 2.3.1.-). Catalysed by Kdo2-lipid IVA lauroyltransferase/acyltransferase: ebA3945, htrB.
  Acyl-[acyl-carrier protein] <=> Acyl phosphate. Acyl-[acyl-carrier protein] + Orthophosphate <=> Acyl phosphate + Acyl-carrier protein (R12240, EC 2.3.1.274). Catalysed by phosphate acyltransferase: plsX (ebA5454).
  Acyl-[acyl-carrier protein] + Malonyl-[acyl-carrier protein] <=> 3-Oxoacyl-[acyl-carrier protein] + CO2 + Acyl-carrier protein (R02768, EC 2.3.1.179, 2.3.1.41). Catalysed by 3-oxoacyl-[acyl-carrier-protein] synthase I: fabF1; 3-oxoacyl-[acyl-carrier-protein] synthase II: fabF.

Other genes on the map
  ccoN (ebA2880): Cytochrome C oxidase subunit transmembrane protein (EC 1.9.3.1) [K00404; EC 7.1.1.9]
  ccoN (ebA5131): Cytochrome-cbb3 oxidase, subunit I [K00404; EC 7.1.1.9]
  ccoO (ebA2882): Cytochrome oxidase, cytochrome c subunit [K00405]
  ccoO (ebA5132): Cytochrome-cbb3 oxidase, subunit II [K00405]
  ccoP (ebA5134): Cytochrome-cbb3 oxidase, subunit III [K00406]
  ccoQ (ebC11): Cytochrome c oxidase subunit [K00407]
  petA (ebA1198): Iron-sulfur subunit of cytochrome bc1 [K00411; EC 7.1.1.8]
  petB (ebA1197): Cytochrome B subunit of cytochrome bc1 [K00412]
  petC (ebA1196): Cytochrome C1 subunit of cytochrome bc1 [K00413]
  ebA644: Fatty acid desaturase, type 2 [K00507; EC 1.14.19.1]
  atpB (ebA2999): F0-ATP synthase, a subunit [K02108]
  atpF (ebA3002): F0-ATP synthase, b subunit [K02109]
  atpE (ebA3000): F0-ATP synthase, c subunit [K02110]
  atpA (ebA3004): F1-ATP synthase, alpha subunit [K02111; EC 7.1.2.2, 7.2.2.1]
  atpD (ebA3007): F1-ATP synthase, beta subunit [K02112; EC 7.1.2.2, 7.2.2.1]
  atpH (ebA3003): F1-ATP synthase, delta subunit [K02113]
  atpC (ebA3008): F1-ATP synthase, epsilon subunit [K02114]
  atpG (ebA3006): F1-ATP synthase, gamma subunit [K02115]
  ebA4229: probable cytochrome C oxidase assembly transmembrane protein [K02258]
  coxA2 (ebA3666): Cytochrome c oxidase, subunit I (EC 1.9.3.1) [K02274; EC 7.1.1.9]
  coxA (ebA4228): Cytochrome C oxidase, subunit 1 [K02274; EC 7.1.1.9]
  CoxA (ebA4544): Cytochrome c oxidase, subunit I [K02274; EC 7.1.1.9]
  coxB (ebA158): Chain II protein of putative cytochrome c oxidase [K02275; EC 7.1.1.9]
  coxB2 (ebA3665): probable cytochrome-c oxidase subunit II [K02275; EC 7.1.1.9]
  coxB (ebA4227): Cytochrome C oxidase, subunit 2 [K02275; EC 7.1.1.9]
  coxB (ebA4547): Cytochrome c oxidase, subunit II [K02275; EC 7.1.1.9]
  coxC (ebA4231): Cytochrome c oxidase, subunit III [K02276; EC 7.1.1.9]
  coxC (ebA4542): subunit III of cytochrome c oxidase,also similar to C-terminal domain of long variants of subunit I [K02276; EC 7.1.1.9]
  norE (ebA6329): putative denitrification protein NorE (EC 1.9.3.1) [K02276; EC 7.1.1.9]
  waaC (ebA3997): Heptosyltransferase I [K02841; EC 2.4.99.23]
  rfaF (ebA3998): ADP-heptose-LPS heptosyltransferase II [K02843; EC 2.4.99.24]
  waaG (ebA3996): UDP-glucose:(heptosyl) LPS alpha 1,3-glucosyltransferase [K02844; EC 2.4.1.-]
  waaP (ebA3995): Lipopolysaccharide core biosynthesis protein WaaP [K02848; EC 2.7.1.235]
  ftsI (ebA1451): penicillin-binding 3 precursor PBP-3 transmembrane protein [K03587; EC 3.4.16.4]
  mtgA (ebA1739): Peptidoglycan glycosyltransferase [K03814; EC 2.4.99.28]
  ndh (ebA6958): putative NADH dehydrogenase [K03885; EC 1.6.5.9]
  mcrA (ebA2268): penicillin-binding 1 (peptidoglycan synthetase) transmembrane protein [K05366; EC 2.4.99.28, 3.4.16.4]
  ebA3040: Penicillin-binding protein 2 [K05515; EC 3.4.16.4]
  ebA3044: putative penicillin-binding protein [K07258; EC 3.4.16.4]
  ebA2281: D-Ala-D-Ala carboxypeptidase 3 (S13) family [K07259; EC 3.4.16.4, 3.4.21.-]
  ebA582: hypothetical protein [K08738]
  ebB214: putative cytochrome c [K08738]
  coxA (ebA156): putative cytochrome c oxidase subunit I [K15408; EC 7.1.1.9]
  ebA3590: conserved hypothetical protein [K24843]
  bssB (c2A305): beta-Subunit of benzylsuccinate synthase [K29040; EC 4.1.99.11]
  bssC (c2A303): gamma-Subunit of benzylsuccinate synthase [K29041; EC 4.1.99.11]

Modules complete in this genome
  Valine/isoleucine biosynthesis, pyruvate => valine / 2-oxobutanoate => isoleucine (M00019)
  Serine biosynthesis, glycerate-3P => serine (M00020)
  Cysteine biosynthesis, serine => cysteine (M00021)
  Shikimate pathway, phosphoenolpyruvate + erythrose-4P => chorismate (M00022)
  Tryptophan biosynthesis, chorismate => tryptophan (M00023)
  Phenylalanine biosynthesis, chorismate => phenylpyruvate => phenylalanine (M00024)
  Tyrosine biosynthesis, chorismate => HPP => tyrosine (M00025)
  Riboflavin biosynthesis, plants and bacteria, GTP => riboflavin/FMN/FAD (M00125)
  Tetrahydrofolate biosynthesis, GTP => THF (M00126)
  C10-C20 isoprenoid biosynthesis, bacteria (M00364)
  Histidine biosynthesis, PRPP => histidine (M00026)
  Ornithine biosynthesis, glutamate => ornithine (M00028)
  De novo purine biosynthesis, PRPP + glutamine => IMP (M00048)
  Adenine ribonucleotide biosynthesis, IMP => ADP,ATP (M00049)
  Guanine ribonucleotide biosynthesis, IMP => GDP,GTP (M00050)
  Pyrimidine ribonucleotide biosynthesis, UMP => UDP/UTP,CDP/CTP (M00052)
  Cytochrome c oxidase, cbb3-type (M00156)
  Leucine degradation, leucine => acetoacetate + acetyl-CoA (M00036)
  beta-Oxidation, acyl-CoA synthesis (M00086)
  CMP-KDO biosynthesis, ribulose-5P => CMP-KDO (M00063)
  ADP-LDmanHep biosynthesis, sedoheptulose-7P => ADP-LDmanHep (M00064)
  Histidine degradation, histidine => N-formiminoglutamate => glutamate (M00045)
  NADH:quinone oxidoreductase, prokaryotes (M00144)
  Succinate dehydrogenase, prokaryotes (M00149)
  Citrate cycle, first carbon oxidation, oxaloacetate => 2-oxoglutarate (M00010)
  Citrate cycle, second carbon oxidation, 2-oxoglutarate => oxaloacetate (M00011)
  Glyoxylate cycle (M00012)
  Glycolysis, core module involving three-carbon compounds (M00002)
  Gluconeogenesis, oxaloacetate => fructose-6P (M00003)
  PRPP biosynthesis, ribose-5P => PRPP (M00005)
  Glycolysis (Embden-Meyerhof pathway), glucose => pyruvate (M00001)
  Toluene degradation, anaerobic, toluene => benzoyl-CoA (M00418)
  NAD biosynthesis, aspartate => quinolinate => NAD (M00115)
  Ubiquinone biosynthesis, prokaryotes, chorismate (+ polyprenyl-PP) => ubiquinol (M00117)
  Glutathione biosynthesis, glutamate => glutathione (M00118)
  Pentose phosphate pathway, non-oxidative phase, fructose-6P => ribose-5P (M00007)
  Citrate cycle (TCA cycle, Krebs cycle) (M00009)
  Proline biosynthesis, glutamate => proline (M00015)
  Lysine biosynthesis, succinyl-DAP pathway, aspartate => lysine (M00016)
  Threonine biosynthesis, aspartate => homoserine => threonine (M00018)
  Coenzyme A biosynthesis, pantothenate => CoA (M00120)
  Heme biosynthesis, plants and bacteria, glutamate => heme (M00121)
  Cobalamin biosynthesis, cobyrinate a,c-diamide => cobalamin (M00122)
  Biotin biosynthesis, pimeloyl-ACP/CoA => biotin (M00123)
  C5 isoprenoid biosynthesis, non-mevalonate pathway (M00096)
  Denitrification, nitrate => nitrogen (M00529)
  Benzoate degradation, cyclohexanecarboxylic acid =>pimeloyl-CoA (M00540)
  Benzoyl-CoA degradation, benzoyl-CoA => 3-hydroxypimeloyl-CoA (M00541)
  Cytochrome bc1 complex respiratory unit (M00151)
  Cytochrome c oxidase, prokaryotes (M00155)
  UDP-Glc biosynthesis, Glc => UDP-Glc (M00549)
  Glycine cleavage system (M00621)
  Assimilatory nitrate reduction, nitrate => ammonia (M00531)
  Trehalose biosynthesis, D-glucose-1P => trehalose (M00565)
  Isoleucine biosynthesis, threonine => 2-oxobutanoate => isoleucine (M00570)
  Pimeloyl-ACP biosynthesis, BioC-BioH pathway, malonyl-ACP => pimeloyl-ACP (M00572)
  F-type ATPase, prokaryotes and chloroplasts (M00157)
  Phosphate acetyltransferase-acetate kinase pathway, acetyl-CoA => acetate (M00579)
  Leucine biosynthesis, 2-oxoisovalerate => 2-oxoisocaproate (M00432)
  Fatty acid biosynthesis, initiation (M00082)
  Fatty acid biosynthesis, elongation (M00083)
  CAM (Crassulacean acid metabolism), dark (M00168)
  Pyruvate oxidation, pyruvate => acetyl-CoA (M00307)
  beta-Oxidation (M00087)
  Phosphatidylcholine (PC) biosynthesis, PE => PC (M00091)
  Phosphatidylethanolamine (PE) biosynthesis, PA => PS => PE (M00093)
  Arginine biosynthesis, ornithine => arginine (M00844)
  dTDP-L-Rha biosynthesis, Glc-1P => dTDP-L-Rha (M00793)
  Glycogen biosynthesis, glucose-1P => glycogen/starch (M00854)
  Lipoic acid biosynthesis, plants and bacteria, octanoyl-ACP => dihydrolipoyl-E2/H (M00881)
  Molybdenum cofactor biosynthesis, GTP => molybdenum cofactor (M00880)
  UDP-L-FucNAc biosynthesis, UDP-GlcNAc => UDP-L-FucNAc (M00923)
  Proline degradation, proline => glutamate (M00970)
  UDP-GlcNAc biosynthesis, prokaryotes, Fru-6P => UDP-GlcNAc (M00909)
  Ubiquinone biosynthesis, O2-independent, prokaryotes, chorismate (+ polyprenyl-PP) => ubiquinol (M00989)
  UDP-MurNAc biosynthesis, Fru-6P => UDP-MurNAc (M00995)
  UDP-GalNAcA biosynthesis, UDP-GlcNAc => UDP-GalNAcA (M01036)
  PreQ1 biosynthesis, GTP => 7-Aminomethyl-7-deazaguanine (M00988)
  UDP-GlcA/GalA biosynthesis, UDP-Glc => UDP-GlcA => UDP-GalA (M00999)
  GDP-Man biosynthesis, Fru-6P => GDP-Man (M01000)

Related pathways
  Glycolysis / Gluconeogenesis; Citrate cycle (TCA cycle); Pentose phosphate pathway; Pentose and glucuronate interconversions; Fructose and mannose metabolism; Galactose metabolism; Ascorbate and aldarate metabolism; Fatty acid biosynthesis; Fatty acid degradation; Ubiquinone and other terpenoid-quinone biosynthesis; Oxidative phosphorylation; Arginine biosynthesis; Purine metabolism; Pyrimidine metabolism; Alanine, aspartate and glutamate metabolism; Glycine, serine and threonine metabolism; Monobactam biosynthesis; Cysteine and methionine metabolism; Valine, leucine and isoleucine degradation; Valine, leucine and isoleucine biosynthesis; Lysine biosynthesis; Lysine degradation; Arginine and proline metabolism; Carbapenem biosynthesis; Prodigiosin biosynthesis; Histidine metabolism; Tyrosine metabolism; Phenylalanine metabolism; Benzoate degradation; Tryptophan metabolism; Phenylalanine, tyrosine and tryptophan biosynthesis; Novobiocin biosynthesis; beta-Alanine metabolism; Taurine and hypotaurine metabolism; Selenocompound metabolism; Cyanoamino acid metabolism; D-Amino acid metabolism; Glutathione metabolism; Starch and sucrose metabolism; Amino sugar and nucleotide sugar metabolism; Streptomycin biosynthesis; Polyketide sugar unit biosynthesis; Acarbose and validamycin biosynthesis; Lipopolysaccharide biosynthesis; O-Antigen nucleotide sugar biosynthesis; Exopolysaccharide biosynthesis; Peptidoglycan biosynthesis; Teichoic acid biosynthesis; Glycerolipid metabolism; Inositol phosphate metabolism; Glycerophospholipid metabolism; Ether lipid metabolism; alpha-Linolenic acid metabolism; Pyruvate metabolism; Xylene degradation; Toluene degradation; Chloroalkane and chloroalkene degradation; Naphthalene degradation; Aminobenzoate degradation; Glyoxylate and dicarboxylate metabolism; Nitrotoluene degradation; Propanoate metabolism; Ethylbenzene degradation; Butanoate metabolism; C5-Branched dibasic acid metabolism; One carbon pool by folate; Methane metabolism; Carbon fixation by Calvin cycle; Other carbon fixation pathways; Thiamine metabolism; Riboflavin metabolism; Vitamin B6 metabolism; Nicotinate and nicotinamide metabolism; Pantothenate and CoA biosynthesis; Biotin metabolism; Lipoic acid metabolism; Folate biosynthesis; Porphyrin metabolism; Terpenoid backbone biosynthesis; Carotenoid biosynthesis; Pinene, camphor and geraniol degradation; Nitrogen metabolism; Sulfur metabolism; Caprolactam degradation; Biosynthesis of various plant secondary metabolites; Biosynthesis of unsaturated fatty acids
